A KEGG organism pathway
Organism: Stackebrandtia nassauensis (Prokaryotes > Bacteria > Actinomycetota > Stackebrandtia) (part 4 of 8)
Genes are placed on KEGG's reference pathway by orthology. The organism may not use every step.

## Reaction sequence 53
Step 6: New starting compound: Aminoimidazole ribotide <=> 4-Amino-2-methyl-5-(phosphooxymethyl)pyrimidine. Aminoimidazole ribotide + S-Adenosyl-L-methionine <=> 4-Amino-2-methyl-5-(phosphooxymethyl)pyrimidine + 5'-Deoxyadenosine + L-Methionine + Formate + CO (R03472, EC 4.1.99.17). Catalysed by phosphomethylpyrimidine synthase: Snas_0916.
Step 7: 4-Amino-2-methyl-5-(phosphooxymethyl)pyrimidine <=> 4-Amino-5-hydroxymethyl-2-methylpyrimidine diphosphate. ATP + 4-Amino-2-methyl-5-(phosphooxymethyl)pyrimidine <=> ADP + 4-Amino-5-hydroxymethyl-2-methylpyrimidine diphosphate (R04509, EC 2.7.4.7). Catalysed by hydroxymethylpyrimidine/phosphomethylpyrimidine kinase: Snas_0915.
Step 8: 4-Amino-5-hydroxymethyl-2-methylpyrimidine diphosphate + 2-(2-Carboxy-4-methylthiazol-5-yl)ethyl phosphate <=> Thiamin monophosphate. 4-Amino-5-hydroxymethyl-2-methylpyrimidine diphosphate + 2-(2-Carboxy-4-methylthiazol-5-yl)ethyl phosphate <=> Thiamin monophosphate + Diphosphate + CO2 (R10712, EC 2.5.1.3). Catalysed by thiamine-phosphate pyrophosphorylase: Snas_0911.
Step 9: Thiamin monophosphate <=> Thiamin diphosphate. ATP + Thiamin monophosphate <=> ADP + Thiamin diphosphate (R00617, EC 2.7.4.16). Catalysed by thiamine-monophosphate kinase: Snas_2111.

## Reaction sequence 54 (genes listed for only part of it)
Step 1: Chorismate <=> 4-Hydroxybenzoate. Reaction R01302. No gene is listed for this step.
Step 2: 4-Hydroxybenzoate + all-trans-Polyprenyl diphosphate <=> 4-Hydroxy-3-polyprenylbenzoate. all-trans-Polyprenyl diphosphate + 4-Hydroxybenzoate <=> 4-Hydroxy-3-polyprenylbenzoate + Diphosphate (R05000, EC 2.5.1.39). Catalysed by 4-hydroxybenzoate polyprenyltransferase: Snas_0823.
Step 3: 4-Hydroxy-3-polyprenylbenzoate <=> 2-Polyprenylphenol. 2-Polyprenylphenol + CO2 <=> 4-Hydroxy-3-polyprenylbenzoate (R04985, EC 4.1.1.98). Catalysed by 4-hydroxy-3-polyprenylbenzoate decarboxylase: Snas_0822; flavin prenyltransferase: Snas_0820.
Step 4: 2-Polyprenylphenol <=> 2-Polyprenyl-6-hydroxyphenol. Reaction R08768. No gene is listed for this step.
Step 5: 2-Polyprenyl-6-hydroxyphenol <=> 2-Polyprenyl-6-methoxyphenol. 2-Polyprenyl-6-hydroxyphenol + S-Adenosyl-L-methionine <=> 2-Polyprenyl-6-methoxyphenol + S-Adenosyl-L-homocysteine (R08769, EC 2.1.1.222). Catalysed by 2-polyprenyl-6-hydroxyphenyl methylase / 3-demethylubiquinone-9 3-methyltransferase: Snas_0147.
Step 6: 2-Polyprenyl-6-methoxyphenol <=> 2-Methoxy-6-all-trans-polyprenyl-1,4-benzoquinol. Reaction R12658. No gene is listed for this step.
Step 7: 2-Methoxy-6-all-trans-polyprenyl-1,4-benzoquinol <=> 5-Methoxy-2-methyl-3-(all-trans-polyprenyl)benzene-1,4-diol. S-Adenosyl-L-methionine + 2-Methoxy-6-all-trans-polyprenyl-1,4-benzoquinol <=> S-Adenosyl-L-homocysteine + 5-Methoxy-2-methyl-3-(all-trans-polyprenyl)benzene-1,4-diol (R09737, EC 2.1.1.201). Catalysed by demethylmenaquinone methyltransferase / 2-methoxy-6-polyprenyl-1,4-benzoquinol methylase: Snas_1272.
Step 8: 5-Methoxy-2-methyl-3-(all-trans-polyprenyl)benzene-1,4-diol <=> 3-Demethylubiquinol. Reaction R12067. No gene is listed for this step.
Step 9: 3-Demethylubiquinol <=> Ubiquinol. S-Adenosyl-L-methionine + 3-Demethylubiquinol <=> S-Adenosyl-L-homocysteine + Ubiquinol (R12657, EC 2.1.1.64). Catalysed by 2-polyprenyl-6-hydroxyphenyl methylase / 3-demethylubiquinone-9 3-methyltransferase: Snas_0147.

## Reaction sequence 55 (genes listed for only part of it)
Step 1: Xanthine <=> Urate. Reaction R02103 or R02107. No gene is listed for this step.
Step 2: Urate <=> 5-Hydroxyisourate. Urate + Oxygen + H2O <=> 5-Hydroxyisourate + Hydrogen peroxide (R02106, EC 1.7.3.3). Catalysed by urate oxidase: Snas_2538.
Step 3: 5-Hydroxyisourate <=> 5-Hydroxy-2-oxo-4-ureido-2,5-dihydro-1H-imidazole-5-carboxylate. 5-Hydroxyisourate + H2O <=> 5-Hydroxy-2-oxo-4-ureido-2,5-dihydro-1H-imidazole-5-carboxylate (R06601, EC 3.5.2.17). Catalysed by 5-hydroxyisourate hydrolase: Snas_2537.
Step 4: 5-Hydroxy-2-oxo-4-ureido-2,5-dihydro-1H-imidazole-5-carboxylate <=> (S)-Allantoin. 5-Hydroxy-2-oxo-4-ureido-2,5-dihydro-1H-imidazole-5-carboxylate <=> (S)-Allantoin + CO2 (R06604, EC 4.1.1.97). Catalysed by 2-oxo-4-hydroxy-4-carboxy-5-ureidoimidazoline decarboxylase: Snas_2536.
Step 5: (S)-Allantoin <=> Allantoate. (S)-Allantoin + H2O <=> Allantoate (R02425, EC 3.5.2.5). Catalysed by allantoinase: Snas_2550.
Step 6: Allantoate <=> Urea. Allantoate + H2O <=> (S)-Ureidoglycolate + Urea (R02422, EC 3.5.3.4). Catalysed by allantoicase: Snas_2551.

## Reaction sequence 56 (genes listed for only part of it)
Step 1: L-Tryptophan <=> L-Formylkynurenine. L-Tryptophan + Oxygen <=> L-Formylkynurenine (R00678, EC 1.13.11.11). Catalysed by tryptophan 2,3-dioxygenase: Snas_1862.
Step 2: L-Formylkynurenine <=> L-Kynurenine. Reaction R01959. No gene is listed for this step.
Step 3: L-Kynurenine <=> 3-Hydroxy-L-kynurenine. Reaction R01960. No gene is listed for this step.
Step 4: 3-Hydroxy-L-kynurenine <=> 3-Hydroxyanthranilate. 3-Hydroxy-L-kynurenine + H2O <=> 3-Hydroxyanthranilate + L-Alanine (R02668, EC 3.7.1.3). Catalysed by kynureninase: Snas_4630.
Step 5: 3-Hydroxyanthranilate <=> 2-Amino-3-carboxymuconate semialdehyde. Reaction R02665. No gene is listed for this step.
Step 6: 2-Amino-3-carboxymuconate semialdehyde <=> Quinolinate. Quinolinate + H2O <=> 2-Amino-3-carboxymuconate semialdehyde (R04293). Non-enzymatic.
Step 7: Quinolinate <=> Nicotinate D-ribonucleotide. Reaction R03348 (Snas_0082), as in step 3 of reaction sequence 24.
Step 8: Nicotinate D-ribonucleotide <=> Deamino-NAD+. Reaction R03005 (Snas_5476, Snas_4491), as in step 4 of reaction sequence 24.
Step 9: Deamino-NAD+ <=> NAD+. Reaction R00257 (Snas_4955), as in step 5 of reaction sequence 24.

## Reaction sequence 57 (genes listed for only part of it)
Step 1: Oxaloacetate + Propanoyl-CoA <=> 2-Methylcitrate. Reaction R00931. No gene is listed for this step.
Step 2: 2-Methylcitrate <=> 2-Methyl-trans-aconitate. Reaction R11263. No gene is listed for this step.
Step 3: 2-Methyl-trans-aconitate <=> (Z)-But-2-ene-1,2,3-tricarboxylate. Reaction R11264. No gene is listed for this step.
Step 4: (Z)-But-2-ene-1,2,3-tricarboxylate <=> (2S,3R)-3-Hydroxybutane-1,2,3-tricarboxylate. (2S,3R)-3-Hydroxybutane-1,2,3-tricarboxylate <=> (Z)-But-2-ene-1,2,3-tricarboxylate + H2O (R04425, EC 4.2.1.99). Catalysed by aconitate hydratase A / 2-methylisocitrate dehydratase: Snas_3033.
Step 5: (2S,3R)-3-Hydroxybutane-1,2,3-tricarboxylate <=> Succinate. (2S,3R)-3-Hydroxybutane-1,2,3-tricarboxylate <=> Pyruvate + Succinate (R00409, EC 4.1.3.30). Catalysed by isocitrate/methylisocitrate lyase: Snas_5339.
Step 6: Succinate <=> Fumarate. Reaction R02164 (Snas_5227, Snas_5518, Snas_5228, Snas_5519, Snas_5226), as in step 8 of reaction sequence 2.
Step 7: Fumarate <=> (S)-Malate. Reaction R01082 (Snas_6383, Snas_0839), as in step 9 of reaction sequence 2.
Step 8: (S)-Malate <=> Oxaloacetate. Reaction R00342 (Snas_0615), as in step 10 of reaction sequence 2.

## Reaction sequence 58 (genes listed for only part of it)
Step 1: L-Tyrosine <=> 3-(4-Hydroxyphenyl)pyruvate. L-Tyrosine + 2-Oxoglutarate <=> 3-(4-Hydroxyphenyl)pyruvate + L-Glutamate (R00734, EC 2.6.1.1, 2.6.1.9). Catalysed by aspartate aminotransferase: Snas_4950; histidinol-phosphate aminotransferase: Snas_0289, Snas_3996.
Step 2: 3-(4-Hydroxyphenyl)pyruvate <=> Homogentisate. 3-(4-Hydroxyphenyl)pyruvate + Oxygen <=> Homogentisate + CO2 (R02521, EC 1.13.11.27). Catalysed by 4-hydroxyphenylpyruvate dioxygenase: Snas_0287.
Step 3: Homogentisate <=> 4-Maleylacetoacetate. Homogentisate + Oxygen <=> 4-Maleylacetoacetate (R02519, EC 1.13.11.5). Catalysed by homogentisate 1,2-dioxygenase: Snas_6468.
Step 4: 4-Maleylacetoacetate <=> 4-Fumarylacetoacetate. Reaction R03181. No gene is listed for this step.
Step 5: 4-Fumarylacetoacetate <=> Acetoacetate + Fumarate. Acetoacetate + Fumarate <=> 4-Fumarylacetoacetate + H2O (R01364, EC 3.7.1.2). Catalysed by fumarylacetoacetase: Snas_6470.

## Reaction sequence 59 (genes listed for only part of it)
Step 1: Sulfate <=> Adenylyl sulfate. ATP + Sulfate <=> Diphosphate + Adenylyl sulfate (R00529, EC 2.7.7.4). Catalysed by sulfate adenylyltransferase subunit 1: Snas_1296; sulfate adenylyltransferase subunit 2: Snas_1295; sulfate adenylyltransferase: Snas_5804.
Step 2: Adenylyl sulfate <=> 3'-Phosphoadenylyl sulfate. Reaction R00509. No gene is listed for this step.
Step 3: 3'-Phosphoadenylyl sulfate <=> Sulfite. Thioredoxin + 3'-Phosphoadenylyl sulfate <=> Thioredoxin disulfide + Sulfite + Adenosine 3',5'-bisphosphate (R02021, EC 1.8.4.8). Catalysed by phosphoadenosine phosphosulfate reductase: Snas_5165.
Step 4: Sulfite <=> Hydrogen sulfide. Hydrogen sulfide + 3 NADP+ + 3 H2O <=> Sulfite + 3 NADPH + 3 H+ (R00858, EC 1.8.1.2). Catalysed by anaerobic sulfite reductase subunit B: Snas_3472. Alternatively: Hydrogen sulfide + 6 Oxidized ferredoxin + 3 H2O <=> Sulfite + 6 Reduced ferredoxin + 6 H+ (R00859, EC 1.8.7.1). Catalysed by sulfite reductase (ferredoxin): Snas_5167.

## Reaction sequence 60 (genes listed for only part of it)
Step 1: D-Gluconic acid <=> 2-Dehydro-3-deoxy-D-gluconate. Reaction R01538. No gene is listed for this step.
Step 2: 2-Dehydro-3-deoxy-D-gluconate <=> 2-Dehydro-3-deoxy-6-phospho-D-gluconate. ATP + 2-Dehydro-3-deoxy-D-gluconate <=> ADP + 2-Dehydro-3-deoxy-6-phospho-D-gluconate (R01541, EC 2.7.1.45). Catalysed by 2-dehydro-3-deoxygluconokinase: Snas_3887.
Step 3: 2-Dehydro-3-deoxy-6-phospho-D-gluconate <=> D-Glyceraldehyde 3-phosphate + Pyruvate (R05605, EC 4.1.2.14). Catalysed by 2-dehydro-3-deoxyphosphogluconate aldolase / (4S)-4-hydroxy-2-oxoglutarate aldolase: Snas_3886.
Step 4: D-Glyceraldehyde 3-phosphate <=> 3-Phospho-D-glyceroyl phosphate. Reaction R01061 (Snas_2979), as in step 6 of reaction sequence 7.
Step 5: 3-Phospho-D-glyceroyl phosphate <=> 3-Phospho-D-glycerate. Reaction R01512 (Snas_2980), as in step 7 of reaction sequence 7.

## Reaction sequence 61 (genes listed for only part of it)
Step 1: GTP <=> (8S)-3',8-Cyclo-7,8-dihydroguanosine 5'-triphosphate. GTP + S-Adenosyl-L-methionine + Reduced acceptor <=> (8S)-3',8-Cyclo-7,8-dihydroguanosine 5'-triphosphate + 5'-Deoxyadenosine + L-Methionine + Acceptor (R09394, EC 4.1.99.22). Catalysed by GTP 3',8-cyclase: Snas_0355, Snas_3299.
Step 2: (8S)-3',8-Cyclo-7,8-dihydroguanosine 5'-triphosphate <=> Precursor Z. (8S)-3',8-Cyclo-7,8-dihydroguanosine 5'-triphosphate + H2O <=> Precursor Z + Diphosphate (R11372, EC 4.6.1.17). Catalysed by cyclic pyranopterin monophosphate synthase: Snas_3300, Snas_6331.
Step 3: Precursor Z <=> Molybdopterin. Precursor Z + 2 Thiocarboxy-[sulfur-carrier protein] <=> Molybdopterin + 2 Sulfur-carrier protein (R09395, EC 2.8.1.12). Catalysed by molybdopterin synthase catalytic subunit: Snas_6334; MoaE-MoaD fusion protein: Snas_3301.
Step 4: Molybdopterin <=> Adenylated molybdopterin. Reaction R09726. No gene is listed for this step.
Step 5: Adenylated molybdopterin <=> Molybdoenzyme molybdenum cofactor. Adenylated molybdopterin + Molybdate <=> Molybdoenzyme molybdenum cofactor + AMP + H2O (R09735, EC 2.10.1.1). Catalysed by molybdopterin molybdotransferase: Snas_6320, Snas_6333.

## Reaction sequence 62 (genes listed for only part of it)
Step 1: AMP <=> IMP. Reaction R00181. No gene is listed for this step.
Step 2: IMP <=> Inosine. IMP + H2O <=> Inosine + Orthophosphate (R01126, EC 3.1.3.5). Catalysed by 5'-nucleotidase: Snas_4270, Snas_4841, Snas_4846; 5'-nucleotidase: Snas_6302.
Step 3: From the substrate of step 1: AMP <=> Adenosine. AMP + H2O <=> Adenosine + Orthophosphate (R00183, EC 3.1.3.5). Catalysed by 5'-nucleotidase: Snas_4270, Snas_4841, Snas_4846; 5'-nucleotidase: Snas_6302.
Step 4: Adenosine <=> Inosine. Adenosine + H2O <=> Inosine + Ammonia (R01560, EC 3.5.4.4). Catalysed by adenosine deaminase: Snas_1362, Snas_4085.
Step 5: Inosine <=> Hypoxanthine. Inosine + Orthophosphate <=> Hypoxanthine + alpha-D-Ribose 1-phosphate (R01863, EC 2.4.2.1). Catalysed by purine-nucleoside phosphorylase: Snas_6136.
Step 6: Hypoxanthine <=> Xanthine. Reaction R01768 or R01769. No gene is listed for this step.
Step 7: Xanthine <=> Urate. Reaction R02103 or R02107. No gene is listed for this step.

## Reaction sequence 63 (genes listed for only part of it)
Step 1: L-Glutamate + L-Cysteine <=> gamma-L-Glutamyl-L-cysteine. ATP + L-Glutamate + L-Cysteine <=> ADP + Orthophosphate + gamma-L-Glutamyl-L-cysteine (R00894, EC 6.3.2.2). Catalysed by glutamate---cysteine ligase: Snas_5168; glutamate---cysteine ligase / carboxylate-amine ligase: Snas_5036.
Step 2: New starting compound: L-Histidine <=> Hercynine. L-Histidine + 3 S-Adenosyl-L-methionine + H+ <=> Hercynine + 3 S-Adenosyl-L-homocysteine (R01169, EC 2.1.1.44). Catalysed by L-histidine Nalpha-methyltransferase: Snas_5171, Snas_5803.
Step 3: gamma-L-Glutamyl-L-cysteine + Hercynine <=> gamma-L-Glutamyl-S-(hercyn-2-yl)-L-cysteine S-oxide. Hercynine + gamma-L-Glutamyl-L-cysteine + Oxygen <=> gamma-L-Glutamyl-S-(hercyn-2-yl)-L-cysteine S-oxide + H2O (R11013, EC 1.14.99.50). Catalysed by gamma-glutamyl hercynylcysteine S-oxide synthase: Snas_5169.
Step 4: gamma-L-Glutamyl-S-(hercyn-2-yl)-L-cysteine S-oxide <=> S-(Hercyn-2-yl)-L-cysteine S-oxide. gamma-L-Glutamyl-S-(hercyn-2-yl)-L-cysteine S-oxide + H2O <=> S-(Hercyn-2-yl)-L-cysteine S-oxide + L-Glutamate (R11021, EC 3.5.1.118). Catalysed by gamma-glutamyl hercynylcysteine S-oxide hydrolase: Snas_5170.
Step 5: S-(Hercyn-2-yl)-L-cysteine S-oxide <=> Ergothioneine. Reaction R11023. No gene is listed for this step.

## Reaction sequence 64
Step 1: Chorismate <=> Prephenate (R01715, EC 5.4.99.5). Catalysed by chorismate mutase: Snas_6087.
Step 2: Prephenate <=> Phenylpyruvate. Prephenate <=> Phenylpyruvate + H2O + CO2 (R01373, EC 4.2.1.51). Catalysed by prephenate dehydratase: Snas_6401.
Step 3: Phenylpyruvate <=> L-Phenylalanine. L-Phenylalanine + 2-Oxoglutarate <=> Phenylpyruvate + L-Glutamate (R00694, EC 2.6.1.1, 2.6.1.9). Catalysed by aspartate aminotransferase: Snas_4950; histidinol-phosphate aminotransferase: Snas_0289, Snas_3996.

## Reaction sequence 65 (genes listed for only part of it)
Step 1: L-Glutamate <=> 4-Aminobutanoate. Reaction R00261. No gene is listed for this step.
Step 2: 4-Aminobutanoate <=> Succinate semialdehyde. 4-Aminobutanoate + 2-Oxoglutarate <=> Succinate semialdehyde + L-Glutamate (R01648, EC 2.6.1.19). Catalysed by 4-aminobutyrate aminotransferase: Snas_1916, Snas_4970.
Step 3: Succinate semialdehyde <=> Succinate. Succinate semialdehyde + NAD+ + H2O <=> Succinate + NADH + H+ (R00713, EC 1.2.1.16). Catalysed by succinate-semialdehyde dehydrogenase / glutarate-semialdehyde dehydrogenase: Snas_1915. Alternatively: Succinate semialdehyde + NADP+ + H2O <=> Succinate + NADPH + H+ (R00714, EC 1.2.1.16, 1.2.1.79). Catalysed by succinate-semialdehyde dehydrogenase / glutarate-semialdehyde dehydrogenase: Snas_1915.

## Reaction sequence 66
Step 1: Dimethylallyl diphosphate + Isopentenyl diphosphate <=> Geranyl diphosphate. Dimethylallyl diphosphate + Isopentenyl diphosphate <=> Diphosphate + Geranyl diphosphate (R01658, EC 2.5.1.1). Catalysed by geranylgeranyl diphosphate synthase, type I: Snas_0763, Snas_1997, Snas_5028.
Step 2: Geranyl diphosphate + Isopentenyl diphosphate <=> trans,trans-Farnesyl diphosphate. Geranyl diphosphate + Isopentenyl diphosphate <=> Diphosphate + trans,trans-Farnesyl diphosphate (R02003, EC 2.5.1.10). Catalysed by geranylgeranyl diphosphate synthase, type I: Snas_0763, Snas_1997, Snas_5028.
Step 3: trans,trans-Farnesyl diphosphate + Isopentenyl diphosphate <=> Geranylgeranyl diphosphate. trans,trans-Farnesyl diphosphate + Isopentenyl diphosphate <=> Diphosphate + Geranylgeranyl diphosphate (R02061, EC 2.5.1.29). Catalysed by geranylgeranyl diphosphate synthase, type I: Snas_0763, Snas_1997, Snas_5028.

## Reaction sequence 67 (genes listed for only part of it)
Step 1: L-Histidine <=> Urocanate. L-Histidine <=> Urocanate + Ammonia (R01168, EC 4.3.1.3). Catalysed by histidine ammonia-lyase: Snas_3094, Snas_5061.
Step 2: Urocanate <=> 4-Imidazolone-5-propanoate. 4-Imidazolone-5-propanoate <=> Urocanate + H2O (R02914, EC 4.2.1.49). Catalysed by urocanate hydratase: Snas_0100.
Step 3: 4-Imidazolone-5-propanoate <=> N-Formimino-L-glutamate. 4-Imidazolone-5-propanoate + H2O <=> N-Formimino-L-glutamate (R02288, EC 3.5.2.7). Catalysed by imidazolonepropionase: Snas_0099.
Step 4: N-Formimino-L-glutamate <=> N-Formyl-L-glutamate. Reaction R02286. No gene is listed for this step.
Step 5: N-Formyl-L-glutamate <=> L-Glutamate. Reaction R00525. No gene is listed for this step.

## Reaction sequence 68
Step 1: Propanoyl-CoA <=> (S)-Methylmalonyl-CoA. ATP + Propanoyl-CoA + HCO3- <=> ADP + Orthophosphate + (S)-Methylmalonyl-CoA (R01859, EC 6.4.1.3). Catalysed by acetyl-CoA/propionyl-CoA/long-chain acyl-CoA carboxylase, biotin carboxylase, biotin carboxyl carrier protein: Snas_0782; acetyl-CoA/propionyl-CoA carboxylase carboxyl transferase subunit: Snas_4812; propionyl-CoA/long-chain acyl-CoA carboxylase carboxyl transferase subunit: Snas_0792.
Step 2: (S)-Methylmalonyl-CoA <=> (R)-Methylmalonyl-CoA. (R)-Methylmalonyl-CoA <=> (S)-Methylmalonyl-CoA (R02765, EC 5.1.99.1). Catalysed by methylmalonyl-CoA/ethylmalonyl-CoA epimerase: Snas_6000.
Step 3: (R)-Methylmalonyl-CoA <=> Succinyl-CoA (R00833, EC 5.4.99.2). Catalysed by methylmalonyl-CoA mutase, N-terminal domain: Snas_0775, Snas_6161.

## Reaction sequence 69 (genes listed for only part of it)
Step 1: Pyruvate <=> (R)-2-Methylmalate. Reaction R07399. No gene is listed for this step.
Step 2: (R)-2-Methylmalate <=> 2-Methylmaleate. (R)-2-Methylmalate <=> 2-Methylmaleate + H2O (R03896, EC 4.2.1.35). Catalysed by 3-isopropylmalate/(R)-2-methylmalate dehydratase large subunit: Snas_4999; 3-isopropylmalate/(R)-2-methylmalate dehydratase small subunit: Snas_4998.
Step 3: 2-Methylmaleate <=> D-erythro-3-Methylmalate. 2-Methylmaleate + H2O <=> D-erythro-3-Methylmalate (R03898, EC 4.2.1.35). Catalysed by 3-isopropylmalate/(R)-2-methylmalate dehydratase large subunit: Snas_4999; 3-isopropylmalate/(R)-2-methylmalate dehydratase small subunit: Snas_4998.
Step 4: D-erythro-3-Methylmalate <=> 2-Oxobutanoate. 2-Oxobutanoate + CO2 + NADH + H+ <=> D-erythro-3-Methylmalate + NAD+ (R00994, EC 1.1.1.85). Catalysed by 3-isopropylmalate dehydrogenase: Snas_4289.

## Reaction sequence 70 (genes listed for only part of it)
Step 1: Keratan sulfate <=> (Gal)2 (GlcNAc)2 (S)3. Reaction R07805. No gene is listed for this step.
Step 2: (Gal)2 (GlcNAc)2 (S)3 <=> (Gal)2 (GlcNAc)2 (S)2. Reaction R07806. No gene is listed for this step.
Step 3: (Gal)2 (GlcNAc)2 (S)2 <=> (Gal)1 (GlcNAc)2 (S)2. Reaction R07807. No gene is listed for this step.
Step 4: (Gal)1 (GlcNAc)2 (S)2 <=> (Gal)1 (GlcNAc)2 (S)1. G13073 + H2O <=> G13074 + Sulfate (R07808, EC 3.1.6.14). Catalysed by N-acetylglucosamine-6-sulfatase: Snas_3902.
Step 5: (Gal)1 (GlcNAc)2 (S)1 <=> (Gal)1 (GlcNAc)1 (S)1. G13074 + H2O <=> G01391 + N-Acetyl-D-glucosamine (R07809, EC 3.2.1.52). Catalysed by hexosaminidase: Snas_0390, Snas_3073, Snas_5877.
- Alternative to steps 4-5: (Gal)1 (GlcNAc)2 (S)2 <=> (Gal)1 (GlcNAc)1 (S)1. G13073 + H2O <=> G01391 + N-Acetyl-D-glucosamine 6-sulfate (R07810, EC 3.2.1.52). Catalysed by hexosaminidase: Snas_0390, Snas_3073, Snas_5877.

## Reaction sequence 71 (genes listed for only part of it)
Step 1: 5-(2-Hydroxyethyl)-4-methylthiazole <=> 4-Methyl-5-(2-phosphooxyethyl)thiazole. Reaction R04448. No gene is listed for this step.
Step 2: New starting compound: 4-Amino-5-hydroxymethyl-2-methylpyrimidine <=> 4-Amino-2-methyl-5-(phosphooxymethyl)pyrimidine. ATP + 4-Amino-5-hydroxymethyl-2-methylpyrimidine <=> ADP + 4-Amino-2-methyl-5-(phosphooxymethyl)pyrimidine (R03471, EC 2.7.1.49). Catalysed by hydroxymethylpyrimidine/phosphomethylpyrimidine kinase: Snas_0915.
Step 3: 4-Amino-2-methyl-5-(phosphooxymethyl)pyrimidine <=> 4-Amino-5-hydroxymethyl-2-methylpyrimidine diphosphate. Reaction R04509 (Snas_0915), as in step 7 of reaction sequence 53.
Step 4: 4-Amino-5-hydroxymethyl-2-methylpyrimidine diphosphate + 4-Methyl-5-(2-phosphooxyethyl)thiazole <=> Thiamin monophosphate. 4-Amino-5-hydroxymethyl-2-methylpyrimidine diphosphate + 4-Methyl-5-(2-phosphooxyethyl)thiazole <=> Diphosphate + Thiamin monophosphate (R03223, EC 2.5.1.3). Catalysed by thiamine-phosphate pyrophosphorylase: Snas_0911.

## Reaction sequence 72 (genes listed for only part of it)
Step 1: 3-Phospho-D-glycerate <=> 3-Phosphonooxypyruvate. 3-Phospho-D-glycerate + NAD+ <=> 3-Phosphonooxypyruvate + NADH + H+ (R01513, EC 1.1.1.95). Catalysed by D-3-phosphoglycerate dehydrogenase / 2-oxoglutarate reductase: Snas_4069, Snas_4312.
Step 2: 3-Phosphonooxypyruvate <=> O-Phospho-L-serine. O-Phospho-L-serine + 2-Oxoglutarate <=> 3-Phosphonooxypyruvate + L-Glutamate (R04173, EC 2.6.1.52). Catalysed by phosphoserine aminotransferase: Snas_0557.
Step 3: O-Phospho-L-serine <=> L-Serine. Reaction R00582. No gene is listed for this step.

## Reaction sequence 73 (genes listed for only part of it)
Step 1: L-Arginine <=> Agmatine. Reaction R00566. No gene is listed for this step.
Step 2: Agmatine <=> Putrescine. Reaction R01157. No gene is listed for this step.
Step 3: New starting compound: S-Adenosyl-L-methionine <=> S-Adenosylmethioninamine. S-Adenosyl-L-methionine + H+ <=> S-Adenosylmethioninamine + CO2 (R00178, EC 4.1.1.50). Catalysed by S-adenosylmethionine decarboxylase: Snas_1465.
Step 4: S-Adenosylmethioninamine + Putrescine <=> Spermidine. S-Adenosylmethioninamine + Putrescine <=> 5'-Methylthioadenosine + Spermidine (R01920, EC 2.5.1.16). Catalysed by spermidine synthase: Snas_0866.

## Reaction sequence 74 (genes listed for only part of it)
Step 1: Putrescine <=> N-Acetylputrescine. Reaction R01156. No gene is listed for this step.
Step 2: N-Acetylputrescine <=> N4-Acetylaminobutanal. N-Acetylputrescine + H2O + Oxygen <=> N4-Acetylaminobutanal + Ammonia + Hydrogen peroxide (R04025, EC 1.4.3.4). Catalysed by monoamine oxidase: Snas_0821.
Step 3: N4-Acetylaminobutanal <=> 4-Acetamidobutanoate. N4-Acetylaminobutanal + NAD+ + H2O <=> 4-Acetamidobutanoate + NADH + H+ (R05050, EC 1.2.1.3). Catalysed by aldehyde dehydrogenase (NAD+): Snas_0742.
Step 4: 4-Acetamidobutanoate <=> 4-Aminobutanoate. Reaction R01987. No gene is listed for this step.

## Reaction sequence 75 (genes listed for only part of it)
Step 1: L-Ornithine <=> D-Ornithine. Reaction R00672. No gene is listed for this step.
Step 2: D-Ornithine + Citrate <=> N5-Citryl-D-ornithine. D-Ornithine + Citrate + ATP <=> N5-Citryl-D-ornithine + AMP + Diphosphate (R12353, EC 6.3.2.58). Catalysed by D-ornithine---citrate ligase: Snas_3734.
Step 3: N5-Citryl-D-ornithine + Citrate <=> Staphyloferrin A. N5-Citryl-D-ornithine + Citrate + ATP <=> Staphyloferrin A + AMP + Diphosphate (R12354, EC 6.3.2.57). Catalysed by staphyloferrin A synthase: Snas_3733.

## Reaction sequence 76 (genes listed for only part of it)
Step 1: GMP <=> Guanosine. GMP + H2O <=> Guanosine + Orthophosphate (R01227, EC 3.1.3.5). Catalysed by 5'-nucleotidase: Snas_4270, Snas_4841, Snas_4846; 5'-nucleotidase: Snas_6302.
Step 2: Guanosine <=> Guanine. Guanosine + Orthophosphate <=> Guanine + alpha-D-Ribose 1-phosphate (R02147, EC 2.4.2.1). Catalysed by purine-nucleoside phosphorylase: Snas_6136.
Step 3: Guanine <=> Xanthine. Reaction R01676. No gene is listed for this step.
Step 4: Xanthine <=> Urate. Reaction R02103 or R02107. No gene is listed for this step.

## Further reactions
- Acetoacetyl-[acp] <=> (3R)-3-Hydroxybutanoyl-[acyl-carrier protein]. (3R)-3-Hydroxybutanoyl-[acyl-carrier protein] + NADP+ <=> Acetoacetyl-[acp] + NADPH + H+ (R04533, EC 1.1.1.100). Catalysed by 3-oxoacyl-[acyl-carrier protein] reductase: Snas_0298, Snas_2875, Snas_2884, Snas_2912, Snas_3018, Snas_3305, Snas_4263, Snas_4708, Snas_5541.
- Butyryl-[acp] + Malonyl-[acyl-carrier protein] <=> 3-Oxohexanoyl-[acp]. Butyryl-[acp] + Malonyl-[acyl-carrier protein] <=> 3-Oxohexanoyl-[acp] + CO2 + Acyl-carrier protein (R04952, EC 2.3.1.179). Catalysed by 3-oxoacyl-[acyl-carrier-protein] synthase II: Snas_4811.
- 3-Oxohexanoyl-[acp] <=> (3R)-3-Hydroxyhexanoyl-[acyl-carrier protein]. (3R)-3-Hydroxyhexanoyl-[acyl-carrier protein] + NADP+ <=> 3-Oxohexanoyl-[acp] + NADPH + H+ (R04953, EC 1.1.1.100). Catalysed by 3-oxoacyl-[acyl-carrier protein] reductase: Snas_0298, Snas_2875, Snas_2884, Snas_2912, Snas_3018, Snas_3305, Snas_4263, Snas_4708, Snas_5541.
- Hexanoyl-[acp] + Malonyl-[acyl-carrier protein] <=> 3-Oxooctanoyl-[acp]. Hexanoyl-[acp] + Malonyl-[acyl-carrier protein] <=> 3-Oxooctanoyl-[acp] + CO2 + Acyl-carrier protein (R04957, EC 2.3.1.179). Catalysed by 3-oxoacyl-[acyl-carrier-protein] synthase II: Snas_4811.
- 3-Oxooctanoyl-[acp] <=> (3R)-3-Hydroxyoctanoyl-[acyl-carrier protein]. (3R)-3-Hydroxyoctanoyl-[acyl-carrier protein] + NADP+ <=> 3-Oxooctanoyl-[acp] + NADPH + H+ (R04536, EC 1.1.1.100). Catalysed by 3-oxoacyl-[acyl-carrier protein] reductase: Snas_0298, Snas_2875, Snas_2884, Snas_2912, Snas_3018, Snas_3305, Snas_4263, Snas_4708, Snas_5541.
- Octanoyl-[acp] + Malonyl-[acyl-carrier protein] <=> 3-Oxodecanoyl-[acp]. Octanoyl-[acp] + Malonyl-[acyl-carrier protein] <=> 3-Oxodecanoyl-[acp] + CO2 + Acyl-carrier protein (R04960, EC 2.3.1.179). Catalysed by 3-oxoacyl-[acyl-carrier-protein] synthase II: Snas_4811.
- 3-Oxodecanoyl-[acp] <=> (3R)-3-Hydroxydecanoyl-[acyl-carrier protein]. (3R)-3-Hydroxydecanoyl-[acyl-carrier protein] + NADP+ <=> 3-Oxodecanoyl-[acp] + NADPH (R04534, EC 1.1.1.100). Catalysed by 3-oxoacyl-[acyl-carrier protein] reductase: Snas_0298, Snas_2875, Snas_2884, Snas_2912, Snas_3018, Snas_3305, Snas_4263, Snas_4708, Snas_5541.
- Decanoyl-[acp] + Malonyl-[acyl-carrier protein] <=> 3-Oxododecanoyl-[acp]. Decanoyl-[acp] + Malonyl-[acyl-carrier protein] <=> 3-Oxododecanoyl-[acp] + CO2 + Acyl-carrier protein (R04963, EC 2.3.1.179). Catalysed by 3-oxoacyl-[acyl-carrier-protein] synthase II: Snas_4811.
- 3-Oxododecanoyl-[acp] <=> (3R)-3-Hydroxydodecanoyl-[acyl-carrier protein]. (3R)-3-Hydroxydodecanoyl-[acyl-carrier protein] + NADP+ <=> 3-Oxododecanoyl-[acp] + NADPH + H+ (R04964, EC 1.1.1.100). Catalysed by 3-oxoacyl-[acyl-carrier protein] reductase: Snas_0298, Snas_2875, Snas_2884, Snas_2912, Snas_3018, Snas_3305, Snas_4263, Snas_4708, Snas_5541.
- Dodecanoyl-[acyl-carrier protein] + Malonyl-[acyl-carrier protein] <=> 3-Oxotetradecanoyl-[acp]. Dodecanoyl-[acyl-carrier protein] + Malonyl-[acyl-carrier protein] <=> 3-Oxotetradecanoyl-[acp] + CO2 + Acyl-carrier protein (R04726, EC 2.3.1.179). Catalysed by 3-oxoacyl-[acyl-carrier-protein] synthase II: Snas_4811.
- 3-Oxotetradecanoyl-[acp] <=> (3R)-3-Hydroxytetradecanoyl-[acyl-carrier protein]. (3R)-3-Hydroxytetradecanoyl-[acyl-carrier protein] + NADP+ <=> 3-Oxotetradecanoyl-[acp] + NADPH + H+ (R04566, EC 1.1.1.100). Catalysed by 3-oxoacyl-[acyl-carrier protein] reductase: Snas_0298, Snas_2875, Snas_2884, Snas_2912, Snas_3018, Snas_3305, Snas_4263, Snas_4708, Snas_5541.
- Tetradecanoyl-[acp] + Malonyl-[acyl-carrier protein] <=> 3-Oxohexadecanoyl-[acp]. Tetradecanoyl-[acp] + Malonyl-[acyl-carrier protein] <=> 3-Oxohexadecanoyl-[acp] + CO2 + Acyl-carrier protein (R04968, EC 2.3.1.179). Catalysed by 3-oxoacyl-[acyl-carrier-protein] synthase II: Snas_4811.
- 3-Oxohexadecanoyl-[acp] <=> (3R)-3-Hydroxypalmitoyl-[acyl-carrier protein]. (3R)-3-Hydroxypalmitoyl-[acyl-carrier protein] + NADP+ <=> 3-Oxohexadecanoyl-[acp] + NADPH + H+ (R04543, EC 1.1.1.100). Catalysed by 3-oxoacyl-[acyl-carrier protein] reductase: Snas_0298, Snas_2875, Snas_2884, Snas_2912, Snas_3018, Snas_3305, Snas_4263, Snas_4708, Snas_5541.
- (25R)-3alpha,7alpha,12alpha-Trihydroxy-5beta-cholestan-26-oyl-CoA <=> (25S)-3alpha,7alpha,12alpha-Trihydroxy-5beta-cholestan-26-oyl-CoA (R08734, EC 5.1.99.4). Catalysed by alpha-methylacyl-CoA racemase: Snas_3898.
- (25R)-3alpha,7alpha-Dihydroxy-5beta-cholestanoyl-CoA <=> (25S)-3alpha,7alpha-Dihydroxy-5beta-cholestanoyl-CoA (R08739, EC 5.1.99.4). Catalysed by alpha-methylacyl-CoA racemase: Snas_3898.
- 3-Hydroxypropionyl-CoA <=> Propenoyl-CoA. 3-Hydroxypropionyl-CoA <=> Propenoyl-CoA + H2O (R03045, EC 4.2.1.17). Catalysed by enoyl-CoA hydratase: Snas_4849; 3-hydroxyacyl-CoA dehydrogenase / enoyl-CoA hydratase / 3-hydroxybutyryl-CoA epimerase: Snas_3890.
- 7,9,12-Octaketide intermediate 3 <=> Octaketide bicyclic intermediate. 7,9,12-Octaketide intermediate 3 <=> Octaketide bicyclic intermediate + H2O (R09305, EC 4.-.-.-). Catalysed by cyclase: Snas_1269.
- Long-chain trans-2-enoyl-[acyl-carrier protein] => Long-chain acyl-[acyl-carrier protein]. Long-chain acyl-[acyl-carrier protein] + NAD+ <=> Long-chain trans-2-enoyl-[acyl-carrier protein] + NADH + H+ (R13261, EC 1.3.1.118). Catalysed by meromycolic acid enoyl-[acyl-carrier protein] reductase: Snas_2497.
- Very-long-chain trans-2-enoyl-[acyl-carrier protein] => Very-long-chain acyl-[acyl-carrier protein]. Very-long-chain acyl-[acyl-carrier protein] + NAD+ <=> Very-long-chain trans-2-enoyl-[acyl-carrier protein] + NADH + H+ (R13265, EC 1.3.1.118). Catalysed by meromycolic acid enoyl-[acyl-carrier protein] reductase: Snas_2497.

Name of this pathway: Metabolic pathways - Stackebrandtia nassauensis
KEGG pathway sna01100
